1134454.3 (emmamglass/ProbioticsAndWomensHealth): Nitrogen metabolism
Organism: Cutibacterium acnes HL096PA1
5 reactions and 9 genes.
The model file names no subsystems; reactions are grouped by the subsystem or pathway that their identifiers have in BiGG, VMH, KEGG or MetaCyc, so a group may be only a fragment of its pathway.
Identifiers like pak:HMPREF0675_3646 are KEGG genes, often of other species, which seem to stand in for this genome's matching genes.

1. ATP:carbamate phosphotransferase, EC 2.7.2.2
   Carbamate + ATP <=> Carbamoylphosphate + ADP  (cytosol)
   Genes: pak:HMPREF0675_3646 or pac:PPA0999 or paw:PAZ_c10420 or haxi:HAALTHF_04080n

2. reduced ferredoxin:dinitrogen oxidoreductase (ATP-hydrolysing), EC 1.18.6.1
   N2 + 16 H2O + 16 ATP + 8 Reducedferredoxin <=> 16 ADP + 16 Phosphate + 2 NH3 + 6 H+ + 8 Oxidizedferredoxin + H2  (cytosol)
   Genes: ehl:EHLA_0587 or dfg:B0537_10010

3. Nitrite Reductase (No-Forming), EC 1.7.2.1
   Nitrite + H+ + Cytochrome c2+ <=> NO + H2O + Cytochrome c3+  (cytosol)
   Genes: brv:CFK39_03585 or pak:HMPREF0675_3095

4. ammonia:ferricytochrome-c oxidoreductase, EC 1.7.2.2
   2 H2O + NH3 + 6 Cytochrome c3+ <=> 7 H+ + Nitrite + 6 Cytochrome c2+  (cytosol)
   Genes: dak:DaAHT2_0048

5. Nitric-Oxide:Oxidized Azurin Oxidoreductase, EC 1.7.2.1
   Oxidized azurin + H2O + NO <=> Reduced azurin + H+ + Nitrite  (cytosol)
   Genes: brv:CFK39_03585 or pak:HMPREF0675_3095